One subsystem of AGORA2 Bacteroides dorei ERR2230082, a genome-scale metabolic model of Bacteroides dorei ERR2230082, version 2.01: 15 reactions and 18 genes.

- S-Adenosyl-L-homocysteine + H2O ⇌ Adenine + S-Ribosyl-L-homocysteine in the cytosol. S-adenosylhomocysteine nucleosidase reversible (EC 3.2.2.9), encoded by ERR2230082.contigs.RAST.CDS.3871 and ERR2230082.contigs.RAST.CDS.3871. MetaNetX MNXR579.
- S-Ribosyl-L-homocysteine → 4,5-dihydroxy-2,3-pentanedione + L-homocysteine in the cytosol. S-ribosylhomocysteine cleavage enzyme (EC 4.4.1.21), encoded by ERR2230082.contigs.RAST.CDS.3872. MetaNetX MNXR4623.
- O-Acetyl-L-homoserine + Reduced thioredoxin + thiosulfate(2-) ⇌ Acetate + H+ + L-homocysteine + Sulfite + Oxidized thioredoxin in the cytosol. O-Acetyl-L-homoserine acetate-lyase (EC 2.5.1.49), encoded by ERR2230082.contigs.RAST.CDS.3716 or ERR2230082.contigs.RAST.CDS.2918. MetaNetX MNXR93985.
- O-Acetyl-L-serine + Reduced thioredoxin + thiosulfate(2-) ⇌ Acetate + L-cysteine + H+ + Sulfite + Oxidized thioredoxin in the cytosol. cysteine synthase (Thiosulfate) (EC 2.5.1.47), encoded by ERR2230082.contigs.RAST.CDS.95. MetaNetX MNXR82091.
- L-cysteine + H2O → Hydrogen sulfide + Ammonium + Pyruvate in the cytosol. Cysteine Desulfhydrase (EC 4.4.1.1), encoded by ERR2230082.contigs.RAST.CDS.583 or ERR2230082.contigs.RAST.CDS.1183 or ERR2230082.contigs.RAST.CDS.4778 or ERR2230082.contigs.RAST.CDS.1182. MetaNetX MNXR82085.
- O-Acetyl-L-homoserine + Hydrogen sulfide → Acetate + H+ + L-homocysteine in the cytosol. O-acetylhomoserine (thiol)-lyase (EC 2.5.1.49), encoded by ERR2230082.contigs.RAST.CDS.2918 or ERR2230082.contigs.RAST.CDS.3716. MetaNetX MNXR30666.
- 5-Methyltetrahydrofolate + L-homocysteine ⇌ H+ + L-methionine + 5,6,7,8-Tetrahydrofolate in the cytosol. 5-MethyltetrahydrofolateL-homocysteine S-methyltransferase (EC 2.1.1.13), encoded by (ERR2230082.contigs.RAST.CDS.4590 or ERR2230082.contigs.RAST.CDS.3161) or ERR2230082.contigs.RAST.CDS.628. MetaNetX MNXR3495.
- ATP + H2O + L-methionine → S-Adenosyl-L-methionine + phosphate + Diphosphate in the cytosol. Methionine Adenosyltransferase (EC 2.5.1.6), encoded by ERR2230082.contigs.RAST.CDS.4153. Rhea 21083; KEGG R00177; MetaNetX MNXR101407.
- L-Methionine Sulfoxide + Reduced thioredoxin ⇌ H2O + L-methionine + Oxidized thioredoxin in the cytosol. L-methionine-S-oxide reductase, reversible (EC 1.8.4.13, 1.8.4.14), encoded by ERR2230082.contigs.RAST.CDS.394. MetaNetX MNXR83306.
- O-Acetyl-L-serine + Hydrogen sulfide → Acetate + L-cysteine + H+ in the cytosol. cysteine synthase (EC 2.5.1.47), encoded by ERR2230082.contigs.RAST.CDS.95. MetaNetX MNXR30965.
- Hydrogen sulfide + O-Succinyl-L-homoserine → H+ + L-homocysteine + Succinate in the cytosol. O-succinylhomoserine lyase (H2S), irreversible (EC 4.2.99.9), encoded by ERR2230082.contigs.RAST.CDS.2918 or ERR2230082.contigs.RAST.CDS.3716. MetaNetX MNXR32404.
- L-cystathionine + H2O → L-homocysteine + Ammonium + Pyruvate in the cytosol. cystathionine b-lyase (EC 4.4.1.8), encoded by ERR2230082.contigs.RAST.CDS.1183 or ERR2230082.contigs.RAST.CDS.583 or ERR2230082.contigs.RAST.CDS.1182 or ERR2230082.contigs.RAST.CDS.4778. MetaNetX MNXR93712.
- L-homoserine + Succinyl-CoA → CoA + O-Succinyl-L-homoserine in the cytosol. homoserine O-succinyltransferase (EC 2.3.1.46), encoded by ERR2230082.contigs.RAST.CDS.365. MetaNetX MNXR3051.
- Acetyl-CoA + L-serine → O-Acetyl-L-serine + CoA in the cytosol. Serine acetyltransferase (EC 2.3.1.30), encoded by ERR2230082.contigs.RAST.CDS.4011 or ERR2230082.contigs.RAST.CDS.648. MetaNetX MNXR4808.
- L-serine → Ammonium + Pyruvate in the cytosol. L-Serine Ammonia-Lyase Ec:4.3.1.17, encoded by ERR2230082.contigs.RAST.CDS.3237 and ERR2230082.contigs.RAST.CDS.3237. MetaNetX MNXR84190.

Subsystem: Methionine and cysteine metabolism